LPL_RA12 (Devlin-Moyer/macaw): Drug metabolism - cytochrome P450
Organism: Lactiplantibacillus plantarum WCFS1
3 reactions and 3 genes.

reaction | equation | compartment | EC | gene rule | PMID
R08281: alcophosphamide:NAD+ oxidoreductase | NADH + H+ + Aldophosphamide → NAD+ + Alcophosphamide | system | 1.1.1.1 | lp_0082 or lp_1665 or lp_2873 | -
R08306: 2-phenyl-1,3-propanediol monocarbamate:NAD+ oxidoreductase | NAD+ + 2-Phenyl-1,3-propanediol monocarbamate → NADH + H+ + 3-Carbamoyl-2-phenylpropionaldehyde | system | 1.1.1.1 | lp_0082 or lp_1665 or lp_2873 | -
R08310: 4-hydroxy-5-phenyltetrahydro-1,3-oxazin-2-one:NAD+ oxidoreductase | NAD+ + 4-Hydroxy-5-phenyltetrahydro-1,3-oxazin-2-one → NADH + H+ + 5-Phenyl-1,3-oxazinane-2,4-dione | system | 1.1.1.1 | lp_0082 or lp_1665 or lp_2873 | -